# Biosynthesis of cofactors - Aeromonas hydrophila YL17 (part 2 of 2)
KEGG pathway ahd01240
Organism: Aeromonas hydrophila YL17 (Prokaryotes > Bacteria > other Gammaproteobacteria > Aeromonas)
Projected from a reference pathway through KEGG orthologs, so not all of it need apply to this organism.

## De novo pyrimidine biosynthesis, glutamine (+ PRPP) => UMP (module M00051, complete in this genome)
Step 5: Orotate + 5-Phospho-alpha-D-ribose 1-diphosphate => Orotidine 5'-phosphate. Orotidine 5'-phosphate + Diphosphate <=> Orotate + 5-Phospho-alpha-D-ribose 1-diphosphate (R01870, EC 2.4.2.10). Catalysed by orotate phosphoribosyltransferase: pyrE (AI20_19930).
Step 6: Orotidine 5'-phosphate => UMP. Orotidine 5'-phosphate <=> UMP + CO2 (R00965, EC 4.1.1.23). Catalysed by orotidine-5'-phosphate decarboxylase: AI20_09980.

## Pyrimidine ribonucleotide biosynthesis, UMP => UDP/UTP,CDP/CTP (module M00052, complete in this genome)
Step 1: UMP <=> UDP. ATP + UMP <=> ADP + UDP (R00158, EC 2.7.4.22). Catalysed by uridylate kinase: AI20_13335.
Step 2: UDP <=> UTP. ATP + UDP <=> ADP + UTP (R00156, EC 2.7.4.6). Catalysed by nucleoside-diphosphate kinase: AI20_10275.
Step 3: UTP => CTP. ATP + UTP + Ammonia <=> ADP + Orthophosphate + CTP (R00571, EC 6.3.4.2). Catalysed by CTP synthase: pyrG (AI20_15145). Alternatively: ATP + UTP + L-Glutamine + H2O <=> ADP + Orthophosphate + CTP + L-Glutamate (R00573, EC 6.3.4.2). Catalysed by CTP synthase: pyrG.
Step 4: CTP <=> CDP. ATP + CDP <=> ADP + CTP (R00570, EC 2.7.4.6). Catalysed by nucleoside-diphosphate kinase: AI20_10275.

## NAD biosynthesis, aspartate => quinolinate => NAD (module M00115, complete in this genome)
Step 1: L-Aspartate => Iminoaspartate. L-Aspartate + Oxygen <=> Iminoaspartate + Hydrogen peroxide (R00481, EC 1.4.3.16). Catalysed by L-aspartate oxidase: AI20_15275.
Step 2: Iminoaspartate => Quinolinate. Quinolinate + 2 H2O + Orthophosphate <=> Iminoaspartate + Glycerone phosphate (R04292, EC 2.5.1.72). Catalysed by quinolinate synthase: AI20_01265.
Step 3: Quinolinate => Nicotinate D-ribonucleotide. Nicotinate D-ribonucleotide + Diphosphate + CO2 <=> Quinolinate + 5-Phospho-alpha-D-ribose 1-diphosphate (R03348, EC 2.4.2.19). Catalysed by nicotinate-nucleotide pyrophosphorylase (carboxylating): AI20_21755.
Step 4: Nicotinate D-ribonucleotide => Deamino-NAD+. ATP + Nicotinate D-ribonucleotide <=> Diphosphate + Deamino-NAD+ (R03005, EC 2.7.7.18). Catalysed by nicotinate-nucleotide adenylyltransferase: AI20_03090.
Step 5: Deamino-NAD+ => NAD+. ATP + Deamino-NAD+ + L-Glutamine + H2O <=> AMP + Diphosphate + NAD+ + L-Glutamate (R00257, EC 6.3.5.1). Catalysed by NAD+ synthase (glutamine-hydrolysing): AI20_15845.

## Coenzyme A biosynthesis, pantothenate => CoA (module M00120, complete in this genome)
Step 1: Pantothenate => D-4'-Phosphopantothenate. ATP + Pantothenate <=> ADP + D-4'-Phosphopantothenate (R03018, EC 2.7.1.33). Catalysed by type I pantothenate kinase: AI20_20845.
Step 2: D-4'-Phosphopantothenate => (R)-4'-Phosphopantothenoyl-L-cysteine. CTP + D-4'-Phosphopantothenate + L-Cysteine <=> CMP + Diphosphate + (R)-4'-Phosphopantothenoyl-L-cysteine (R04231, EC 6.3.2.5). Catalysed by phosphopantothenoylcysteine decarboxylase / phosphopantothenate---cysteine ligase: AI20_18710.
Step 3: (R)-4'-Phosphopantothenoyl-L-cysteine => Pantetheine 4'-phosphate. (R)-4'-Phosphopantothenoyl-L-cysteine <=> Pantetheine 4'-phosphate + CO2 (R03269, EC 4.1.1.36). Catalysed by phosphopantothenoylcysteine decarboxylase / phosphopantothenate---cysteine ligase: AI20_18710.
Step 4: Pantetheine 4'-phosphate => Dephospho-CoA. ATP + Pantetheine 4'-phosphate <=> Diphosphate + Dephospho-CoA (R03035, EC 2.7.7.3). Catalysed by pantetheine-phosphate adenylyltransferase: AI20_18675.
Step 5: Dephospho-CoA => CoA. ATP + Dephospho-CoA <=> ADP + CoA (R00130, EC 2.7.1.24). Catalysed by dephospho-CoA kinase: coaE (AI20_21730).

## Biotin biosynthesis, pimeloyl-ACP/CoA => biotin (module M00123, complete in this genome)
Step 1: Pimeloyl-[acyl-carrier protein] => 8-Amino-7-oxononanoate. Pimeloyl-[acyl-carrier protein] + L-Alanine <=> 8-Amino-7-oxononanoate + Acyl-carrier protein + CO2 (R10124, EC 2.3.1.47). Catalysed by 8-amino-7-oxononanoate synthase: AI20_11735.
Step 2: New starting compound: Pimeloyl-CoA => 8-Amino-7-oxononanoate. Pimeloyl-CoA + L-Alanine <=> 8-Amino-7-oxononanoate + CoA + CO2 (R03210, EC 2.3.1.47). Catalysed by 8-amino-7-oxononanoate synthase: AI20_11735.
Step 3: 8-Amino-7-oxononanoate => 7,8-Diaminononanoate. S-Adenosyl-L-methionine + 8-Amino-7-oxononanoate <=> S-Adenosyl-4-methylthio-2-oxobutanoate + 7,8-Diaminononanoate (R03231, EC 2.6.1.62). Catalysed by adenosylmethionine---8-amino-7-oxononanoate aminotransferase: AI20_11745.
Step 4: 7,8-Diaminononanoate => Dethiobiotin. ATP + 7,8-Diaminononanoate + CO2 <=> ADP + Orthophosphate + Dethiobiotin (R03182, EC 6.3.3.3). Catalysed by dethiobiotin synthetase: bioD (AI20_11725).
Step 5: Dethiobiotin => Biotin. Dethiobiotin + Sulfur donor + 2 S-Adenosyl-L-methionine + 2 e- + 2 H+ <=> Biotin + 2 L-Methionine + 2 5'-Deoxyadenosine (R01078, EC 2.8.1.6). Catalysed by biotin synthase: AI20_11740.

## Molybdenum cofactor biosynthesis, GTP => molybdenum cofactor (module M00880, complete in this genome)
Step 1: GTP => (8S)-3',8-Cyclo-7,8-dihydroguanosine 5'-triphosphate. GTP + S-Adenosyl-L-methionine + Reduced acceptor <=> (8S)-3',8-Cyclo-7,8-dihydroguanosine 5'-triphosphate + 5'-Deoxyadenosine + L-Methionine + Acceptor (R09394, EC 4.1.99.22). Catalysed by GTP 3',8-cyclase: moaA (AI20_11250).
Step 2: (8S)-3',8-Cyclo-7,8-dihydroguanosine 5'-triphosphate => Precursor Z. (8S)-3',8-Cyclo-7,8-dihydroguanosine 5'-triphosphate + H2O <=> Precursor Z + Diphosphate (R11372, EC 4.6.1.17). Catalysed by cyclic pyranopterin monophosphate synthase: moaC (AI20_11205).
Step 3: Precursor Z => Molybdopterin. Precursor Z + 2 Thiocarboxy-[sulfur-carrier protein] <=> Molybdopterin + 2 Sulfur-carrier protein (R09395, EC 2.8.1.12). Catalysed by molybdopterin synthase catalytic subunit: AI20_11195.
Step 4: Molybdopterin => Adenylated molybdopterin. ATP + Molybdopterin <=> Diphosphate + Adenylated molybdopterin (R09726, EC 2.7.7.75). Catalysed by molybdopterin adenylyltransferase: AI20_11210; molybdopterin adenylyltransferase: AI20_02425.
Step 5: Adenylated molybdopterin => Molybdoenzyme molybdenum cofactor. Adenylated molybdopterin + Molybdate <=> Molybdoenzyme molybdenum cofactor + AMP + H2O (R09735, EC 2.10.1.1). Catalysed by molybdopterin molybdotransferase: AI20_03995, AI20_11165.

## Adenine ribonucleotide biosynthesis, IMP => ADP,ATP (module M00049, complete in this genome)
Step 1: IMP => N6-(1,2-Dicarboxyethyl)-AMP. GTP + IMP + L-Aspartate <=> GDP + Orthophosphate + N6-(1,2-Dicarboxyethyl)-AMP (R01135, EC 6.3.4.4). Catalysed by adenylosuccinate synthase: AI20_03810.
Step 2: N6-(1,2-Dicarboxyethyl)-AMP => AMP. N6-(1,2-Dicarboxyethyl)-AMP <=> Fumarate + AMP (R01083, EC 4.3.2.2). Catalysed by adenylosuccinate lyase: AI20_12065.
Step 3: AMP => ADP. ATP + AMP <=> 2 ADP (R00127, EC 2.7.4.3). Catalysed by adenylate kinase: AI20_06965.
Step 4: ADP => ATP. ATP + NDP <=> ADP + Nucleoside triphosphate (R00331, EC 2.7.4.6). Catalysed by nucleoside-diphosphate kinase: AI20_10275.

## C1-unit interconversion, prokaryotes (module M00140, complete in this genome)
Step 1: Tetrahydrofolate => 5,10-Methylenetetrahydrofolate. 5,10-Methylenetetrahydrofolate + Glycine + H2O <=> Tetrahydrofolate + L-Serine (R00945, EC 2.1.2.1). Catalysed by glycine hydroxymethyltransferase: glyA (AI20_02690).
Step 2: 5,10-Methylenetetrahydrofolate <=> 5,10-Methenyltetrahydrofolate. 5,10-Methylenetetrahydrofolate + NADP+ <=> 5,10-Methenyltetrahydrofolate + NADPH (R01220, EC 1.5.1.5). Catalysed by methylenetetrahydrofolate dehydrogenase (NADP+) / methenyltetrahydrofolate cyclohydrolase: AI20_09860.
Step 3: 5,10-Methenyltetrahydrofolate <=> 10-Formyltetrahydrofolate. 5,10-Methenyltetrahydrofolate + H2O <=> 10-Formyltetrahydrofolate + H+ (R01655, EC 3.5.4.9). Catalysed by methylenetetrahydrofolate dehydrogenase (NADP+) / methenyltetrahydrofolate cyclohydrolase: AI20_09860.
Step 4: 10-Formyltetrahydrofolate => Tetrahydrofolate. Tetrahydrofolate + Formate + ATP <=> ADP + Orthophosphate + 10-Formyltetrahydrofolate (R00943, EC 6.3.4.3). Catalysed by formate--tetrahydrofolate ligase: AI20_11145.

## Lipoic acid biosynthesis, plants and bacteria, octanoyl-ACP => dihydrolipoyl-E2/H (module M00881, complete in this genome)
Step 1: Octanoyl-[acp] => [Lipoyl-carrier protein E2]-N6-octanoyl-L-lysine. Octanoyl-[acp] + Lipoyl-carrier protein E2 <=> [Lipoyl-carrier protein E2]-N6-octanoyl-L-lysine + Acyl-carrier protein (R12427, EC 2.3.1.181). Catalysed by lipoyl(octanoyl) transferase: AI20_03045.
Step 2: [Lipoyl-carrier protein E2]-N6-octanoyl-L-lysine => Enzyme N6-(dihydrolipoyl)lysine. [Lipoyl-carrier protein E2]-N6-octanoyl-L-lysine + [Fe-S] cluster scaffold protein carrying a [4Fe-4S]2+ cluster + 2 S-Adenosyl-L-methionine + 2 Reduced [2Fe-2S] ferredoxin + 8 H+ <=> Enzyme N6-(dihydrolipoyl)lysine + [Fe-S] cluster scaffold protein + 2 Hydrogen sulfide + 4 Fe2+ + 2 L-Methionine + 2 5'-Deoxyadenosine + 2 Oxidized [2Fe-2S] ferredoxin (R12423, EC 2.8.1.8). Catalysed by lipoyl synthase: AI20_03040.
Step 3: From the substrate of step 1: Octanoyl-[acp] => [Glycine cleavage system H]-N6-octanoyl-L-lysine. Octanoyl-[acp] + Glycine cleavage system H <=> [Glycine cleavage system H]-N6-octanoyl-L-lysine + Acyl-carrier protein (R12428, EC 2.3.1.181). Catalysed by lipoyl(octanoyl) transferase: AI20_03045.
Step 4: [Glycine cleavage system H]-N6-octanoyl-L-lysine => Dihydrolipoylprotein. [Glycine cleavage system H]-N6-octanoyl-L-lysine + [Fe-S] cluster scaffold protein carrying a [4Fe-4S]2+ cluster + 2 S-Adenosyl-L-methionine + 2 Reduced [2Fe-2S] ferredoxin + 8 H+ <=> Dihydrolipoylprotein + [Fe-S] cluster scaffold protein + 2 Hydrogen sulfide + 4 Fe2+ + 2 L-Methionine + 2 5'-Deoxyadenosine + 2 Oxidized [2Fe-2S] ferredoxin (R12424, EC 2.8.1.8). Catalysed by lipoyl synthase: AI20_03040.

## Glutathione biosynthesis, glutamate => glutathione (module M00118, complete in this genome)
Step 1: L-Glutamate => gamma-L-Glutamyl-L-cysteine. ATP + L-Glutamate + L-Cysteine <=> ADP + Orthophosphate + gamma-L-Glutamyl-L-cysteine (R00894, EC 6.3.2.2). Catalysed by glutamate---cysteine ligase: AI20_15665.
Step 2: gamma-L-Glutamyl-L-cysteine => Glutathione. ATP + gamma-L-Glutamyl-L-cysteine + Glycine <=> ADP + Orthophosphate + Glutathione (R00497, EC 6.3.2.3). Catalysed by glutathione synthase: AI20_03730.

## Pimeloyl-ACP biosynthesis, BioC-BioH pathway, malonyl-ACP => pimeloyl-ACP (module M00572, partly present)
Step 1: Malonyl-[acyl-carrier protein] => Malonyl-[acp] methyl ester. S-Adenosyl-L-methionine + Malonyl-[acyl-carrier protein] <=> S-Adenosyl-L-homocysteine + Malonyl-[acp] methyl ester (R09543, EC 2.1.1.197). Catalysed by malonyl-CoA O-methyltransferase: AI20_11730.
Step 2: Malonyl-[acp] methyl ester => 3-Ketoglutaryl-[acp] methyl ester. Malonyl-[acp] methyl ester + Malonyl-[acyl-carrier protein] <=> 3-Ketoglutaryl-[acp] methyl ester + CO2 + Acyl-carrier protein (R10115, EC 2.3.1.179, 2.3.1.41). Catalysed by 3-oxoacyl-[acyl-carrier-protein] synthase I: AI20_02400, AI20_09575; 3-oxoacyl-[acyl-carrier-protein] synthase II: AI20_02415, AI20_08280.
Step 3: 3-Ketoglutaryl-[acp] methyl ester => 3-Hydroxyglutaryl-[acp] methyl ester. 3-Ketoglutaryl-[acp] methyl ester + NADPH + H+ <=> 3-Hydroxyglutaryl-[acp] methyl ester + NADP+ (R10116, EC 1.1.1.100). Catalysed by 3-oxoacyl-[acyl-carrier protein] reductase: fabG (AI20_02410), fabG (AI20_07430), fabG (AI20_08270), AI20_12755, AI20_20180.
Step 4: 3-Hydroxyglutaryl-[acp] methyl ester => Enoylglutaryl-[acp] methyl ester. 3-Hydroxyglutaryl-[acp] methyl ester <=> Enoylglutaryl-[acp] methyl ester + H2O (R10117, EC 4.2.1.59). Catalysed by 3-hydroxyacyl-[acyl-carrier-protein] dehydratase: AI20_13290.
Step 5: Enoylglutaryl-[acp] methyl ester => Glutaryl-[acp] methyl ester. Reaction R10118. No gene is listed for this step.
Step 6: Glutaryl-[acp] methyl ester => 3-Ketopimeloyl-[acp] methyl ester. Glutaryl-[acp] methyl ester + Malonyl-[acyl-carrier protein] <=> 3-Ketopimeloyl-[acp] methyl ester + CO2 + Acyl-carrier protein (R10119, EC 2.3.1.179, 2.3.1.41). Catalysed by 3-oxoacyl-[acyl-carrier-protein] synthase I: AI20_02400, AI20_09575; 3-oxoacyl-[acyl-carrier-protein] synthase II: AI20_02415, AI20_08280.
Step 7: 3-Ketopimeloyl-[acp] methyl ester => 3-Hydroxypimeloyl-[acp] methyl ester. 3-Ketopimeloyl-[acp] methyl ester + NADPH + H+ <=> 3-Hydroxypimeloyl-[acp] methyl ester + NADP+ (R10120, EC 1.1.1.100). Catalysed by 3-oxoacyl-[acyl-carrier protein] reductase: fabG, AI20_12755, AI20_20180.
Step 8: 3-Hydroxypimeloyl-[acp] methyl ester => Enoylpimeloyl-[acp] methyl ester. 3-Hydroxypimeloyl-[acp] methyl ester <=> Enoylpimeloyl-[acp] methyl ester + H2O (R10121, EC 4.2.1.59). Catalysed by 3-hydroxyacyl-[acyl-carrier-protein] dehydratase: AI20_13290.
Step 9: Enoylpimeloyl-[acp] methyl ester => Pimeloyl-[acyl-carrier protein] methyl ester. Reaction R10122. No gene is listed for this step.
Step 10: Pimeloyl-[acyl-carrier protein] methyl ester => Pimeloyl-[acyl-carrier protein]. Pimeloyl-[acyl-carrier protein] methyl ester + H2O <=> Pimeloyl-[acyl-carrier protein] + Methanol (R09725, EC 3.1.1.85). Catalysed by pimeloyl-[acyl-carrier protein] methyl ester esterase: AI20_17965.

## Pantothenate biosynthesis, valine/L-aspartate => pantothenate (module M00119, partly present)
Step 1: L-Valine <=> 3-Methyl-2-oxobutanoic acid. L-Valine + 2-Oxoglutarate <=> 3-Methyl-2-oxobutanoic acid + L-Glutamate (R01214, EC 2.6.1.42). Catalysed by branched-chain amino acid aminotransferase: AI20_20030.
Step 2: 3-Methyl-2-oxobutanoic acid => 2-Dehydropantoate. 5,10-Methylenetetrahydrofolate + 3-Methyl-2-oxobutanoic acid + H2O <=> Tetrahydrofolate + 2-Dehydropantoate (R01226, EC 2.1.2.11). Catalysed by 3-methyl-2-oxobutanoate hydroxymethyltransferase: panB (AI20_01670).
Step 3: 2-Dehydropantoate => (R)-Pantoate. (R)-Pantoate + NADP+ <=> 2-Dehydropantoate + NADPH + H+ (R02472, EC 1.1.1.169). Catalysed by 2-dehydropantoate 2-reductase: AI20_13580.
Step 4: New starting compound: L-Aspartate => beta-Alanine. Reaction R00489. No gene is listed for this step.
Step 5: (R)-Pantoate + beta-Alanine => Pantothenate. ATP + (R)-Pantoate + beta-Alanine <=> AMP + Diphosphate + Pantothenate (R02473, EC 6.3.2.1). Catalysed by pantoate--beta-alanine ligase: panC (AI20_01665).

## Further reactions
* Cob(II)yrinate a,c diamide => Adenosyl cobyrinate a,c diamide. 2 ATP + 2 Cob(II)yrinate a,c diamide + [Reduced NADPH---hemoprotein reductase] <=> 2 Triphosphate + 2 Adenosyl cobyrinate a,c diamide + [Oxidized NADPH---hemoprotein reductase] (R12184, EC 2.5.1.17). Catalysed by cob(I)alamin adenosyltransferase: AI20_09950, AI20_20110.
* Adenosyl cobyrinate hexaamide => Adenosyl cobinamide. ATP + Adenosyl cobyrinate hexaamide + (R)-1-Aminopropan-2-ol <=> ADP + Orthophosphate + Adenosyl cobinamide (R07302, EC 6.3.1.10). Catalysed by adenosylcobinamide-phosphate synthase: AI20_10510.
* Adenosyl cobyrinate hexaamide => Adenosyl cobinamide phosphate. Adenosyl cobyrinate hexaamide + D-1-Aminopropan-2-ol O-phosphate + ATP <=> Adenosyl cobinamide phosphate + ADP + Orthophosphate (R06529, EC 6.3.1.10). Catalysed by adenosylcobinamide-phosphate synthase: AI20_10510.
* Coproporphyrin III => Fe-coproporphyrin III. Fe-coproporphyrin III + 2 H+ <=> Coproporphyrin III + Fe2+ (R11329, EC 4.99.1.9). Catalysed by protoporphyrin/coproporphyrin ferrochelatase: AI20_06970.
* D-Fructose 6-phosphate => D-Mannose 6-phosphate. D-Mannose 6-phosphate <=> D-Fructose 6-phosphate (R00772, EC 5.3.1.8). Catalysed by mannose-6-phosphate isomerase: AI20_11970.
* D-Glucose 1-phosphate => UDP-glucose. UTP + D-Glucose 1-phosphate <=> Diphosphate + UDP-glucose (R00289, EC 2.7.7.9). Catalysed by UTP--glucose-1-phosphate uridylyltransferase: AI20_01865.
* UDP-glucose => UDP-glucuronate. UDP-glucose + H2O + 2 NAD+ <=> UDP-glucuronate + 2 NADH + 2 H+ (R00286, EC 1.1.1.22). Catalysed by UDPglucose 6-dehydrogenase: AI20_14295.
* Thiamin monophosphate => Thiamine. Thiamin monophosphate + H2O <=> Thiamine + Orthophosphate (R02135, EC 3.1.3.1). Catalysed by alkaline phosphatase: AI20_05405, AI20_05410.
* 3-Aminopropanal => beta-Alanine. 3-Aminopropanal + NAD+ + H2O <=> beta-Alanine + NADH + H+ (R00904, EC 1.2.1.3). Catalysed by aldehyde dehydrogenase (NAD+): AI20_12750.
* 8-Amino-7-(carboxyamino)nonanoate => Dethiobiotin. 8-Amino-7-(carboxyamino)nonanoate + ATP <=> Dethiobiotin + ADP + Orthophosphate (R12934, EC 6.3.3.3). Catalysed by dethiobiotin synthetase: bioD.
* Dihydrolipoylprotein => Enzyme N6-(dihydrolipoyl)lysine. Dihydrolipoylprotein + Lipoyl-carrier protein E2 <=> Glycine cleavage system H + Enzyme N6-(dihydrolipoyl)lysine (R12432, EC 2.3.1.204). Catalysed by lipoyl-[GcvH]:protein N-lipoyltransferase: AI20_12860.
* Chorismate => 4-Amino-4-deoxychorismate. Chorismate + L-Glutamine <=> 4-Amino-4-deoxychorismate + L-Glutamate (R01716, EC 2.6.1.85). Catalysed by para-aminobenzoate synthetase component II: AI20_03435; para-aminobenzoate synthetase component I: pabB (AI20_09165).
* 4-Amino-4-deoxychorismate => 4-Aminobenzoate. 4-Amino-4-deoxychorismate <=> 4-Aminobenzoate + Pyruvate (R05553, EC 4.1.3.38). Catalysed by 4-amino-4-deoxychorismate lyase: AI20_08285.
* Heme => Heme O. Heme + H2O + trans,trans-Farnesyl diphosphate <=> Heme O + Diphosphate (R07411, EC 2.5.1.141). Catalysed by heme o synthase: AI20_04715.
* GTP => 7,8-Dihydroneopterin 3'-triphosphate. GTP + H2O <=> 7,8-Dihydroneopterin 3'-triphosphate + Formate (R00424, EC 3.5.4.16). Catalysed by GTP cyclohydrolase IA: folE.
* 4-Methyl-5-(2-phosphooxyethyl)thiazole + 4-Amino-5-hydroxymethyl-2-methylpyrimidine diphosphate => Thiamin monophosphate. 4-Amino-5-hydroxymethyl-2-methylpyrimidine diphosphate + 4-Methyl-5-(2-phosphooxyethyl)thiazole <=> Diphosphate + Thiamin monophosphate (R03223, EC 2.5.1.3). Catalysed by hydroxymethylpyrimidine kinase / phosphomethylpyrimidine kinase / thiamine-phosphate diphosphorylase: AI20_17185.
* NAD+ => NADP+. ATP + NAD+ <=> ADP + NADP+ (R00104, EC 2.7.1.23). Catalysed by NAD+ kinase: ppnK (AI20_04495).
* 6-Hydroxymethyl-7,8-dihydropterin diphosphate => N-[(7,8-Dihydropterin-6-yl)methyl]-4-(beta-D-ribofuranosyl)aniline 5'-phosphate. 6-Hydroxymethyl-7,8-dihydropterin diphosphate + 4-(beta-D-Ribofuranosyl)aniline 5'-phosphate <=> N-[(7,8-Dihydropterin-6-yl)methyl]-4-(beta-D-ribofuranosyl)aniline 5'-phosphate + Diphosphate (R10339, EC 2.5.1.105). Catalysed by 7,8-dihydropterin-6-yl-methyl-4-(beta-D-ribofuranosyl)aminobenzene 5'-phosphate synthase: AI20_20690.
* Dihydrofolate <=> Folate. Dihydrofolate + NAD+ <=> Folate + NADH + H+ (R02235, EC 1.5.1.3). Catalysed by dihydrofolate reductase: AI20_02445.
* Folate => Tetrahydrofolate. Tetrahydrofolate + 2 NAD+ <=> Folate + 2 NADH + 2 H+ (R00937, EC 1.5.1.3). Catalysed by dihydrofolate reductase: AI20_02445.
* Tetrahydrofolate <=> THF-L-glutamate. ATP + Tetrahydrofolate + L-Glutamate <=> ADP + Orthophosphate + THF-L-glutamate (R00942, EC 6.3.2.17). Catalysed by dihydrofolate synthase / folylpolyglutamate synthase: AI20_06065.
* Folate => Tetrahydrofolate. Tetrahydrofolate + 2 NADP+ <=> Folate + 2 NADPH + 2 H+ (R00940, EC 1.5.1.3). Catalysed by dihydrofolate reductase: AI20_02445.
* Dihydrofolate <=> Folate. Dihydrofolate + NADP+ <=> Folate + NADPH + H+ (R02236, EC 1.5.1.3). Catalysed by dihydrofolate reductase: AI20_02445.
* UDP-glucuronate <=> UDP-D-galacturonate (R01385, EC 5.1.3.6). Catalysed by UDP-glucuronate 4-epimerase: AI20_14460.
* 4-Amino-5-hydroxymethyl-2-methylpyrimidine => 4-Amino-2-methyl-5-(phosphooxymethyl)pyrimidine. ATP + 4-Amino-5-hydroxymethyl-2-methylpyrimidine <=> ADP + 4-Amino-2-methyl-5-(phosphooxymethyl)pyrimidine (R03471, EC 2.7.1.49). Catalysed by hydroxymethylpyrimidine kinase / phosphomethylpyrimidine kinase / thiamine-phosphate diphosphorylase: AI20_17185.
* Enzyme N6-(dihydrolipoyl)lysine <=> Enzyme N6-(lipoyl)lysine. Enzyme N6-(dihydrolipoyl)lysine + NAD+ <=> Enzyme N6-(lipoyl)lysine + NADH + H+ (R07618, EC 1.8.1.4). Catalysed by dihydrolipoyl dehydrogenase: AI20_21785.
* Pyridoxal <=> Pyridoxal phosphate. ATP + Pyridoxal <=> ADP + Pyridoxal phosphate (R00174, EC 2.7.1.35). Catalysed by pyridoxine kinase: AI20_09075, AI20_13245.
* L-Methionine => S-Adenosyl-L-methionine. Orthophosphate + Diphosphate + S-Adenosyl-L-methionine <=> ATP + L-Methionine + H2O (R00177, EC 2.5.1.6). Catalysed by S-adenosylmethionine synthetase: AI20_03750.
* Nicotinamide => Nicotinate. Nicotinamide + H2O <=> Nicotinate + Ammonia (R01268, EC 3.5.1.19). Catalysed by nicotinamidase/pyrazinamidase: AI20_19990.
* Nicotinate => Nicotinate D-ribonucleotide. Nicotinate D-ribonucleotide + Diphosphate + ADP + Orthophosphate <=> Nicotinate + 5-Phospho-alpha-D-ribose 1-diphosphate + ATP + H2O + H+ (R01724, EC 6.3.4.21). Catalysed by nicotinate phosphoribosyltransferase: AI20_19985.
* Cob(I)alamin => Cobamide coenzyme. ATP + Cob(I)alamin <=> Triphosphate + Cobamide coenzyme (R01492, EC 2.5.1.17). Catalysed by cob(I)alamin adenosyltransferase: AI20_09950, AI20_20110.
* Pyridoxine <=> Pyridoxine phosphate. ATP + Pyridoxine <=> ADP + Pyridoxine phosphate (R01909, EC 2.7.1.35). Catalysed by pyridoxine kinase: AI20_09075, AI20_13245.
* 3-(4-Hydroxyphenyl)pyruvate => Homogentisate. 3-(4-Hydroxyphenyl)pyruvate + Oxygen <=> Homogentisate + CO2 (R02521, EC 1.13.11.27). Catalysed by 4-hydroxyphenylpyruvate dioxygenase: AI20_06140.
* L-Cysteine => [Enzyme]-S-sulfanylcysteine. [Enzyme]-cysteine + L-Cysteine <=> [Enzyme]-S-sulfanylcysteine + L-Alanine (R07460, EC 2.8.1.7). Catalysed by cysteine desulfurase: AI20_10315.
* Octanoic acid => [Lipoyl-carrier protein E2]-N6-octanoyl-L-lysine. ATP + Octanoic acid + Lipoyl-carrier protein E2 <=> [Lipoyl-carrier protein E2]-N6-octanoyl-L-lysine + AMP + Diphosphate (R12429, EC 6.3.1.20). Catalysed by lipoate---protein ligase: lplA (AI20_04585).
* 7,8-Dihydrobiopterin => Tetrahydrobiopterin. Tetrahydrobiopterin + NADP+ <=> 7,8-Dihydrobiopterin + NADPH + H+ (R11765, EC 1.5.1.3). Catalysed by dihydrofolate reductase: AI20_02445.
* THF-polyglutamate <=> THF-polyglutamate. ATP + THF-polyglutamate(n) + L-Glutamate <=> ADP + Orthophosphate + THF-polyglutamate(n+1) (R04241, EC 6.3.2.17). Catalysed by dihydrofolate synthase / folylpolyglutamate synthase: AI20_06065.

## Other genes on the map
* AI20_10335: lipid carrier protein [K24843]

## Modules complete in this genome
* Riboflavin biosynthesis, plants and bacteria, GTP => riboflavin/FMN/FAD (M00125)
* Tetrahydrofolate biosynthesis, GTP => THF (M00126)
* Thiamine biosynthesis, prokaryotes, AIR (+ DXP/tyrosine) => TMP/TPP (M00127)
* Adenine ribonucleotide biosynthesis, IMP => ADP,ATP (M00049)
* De novo pyrimidine biosynthesis, glutamine (+ PRPP) => UMP (M00051)
* Pyrimidine ribonucleotide biosynthesis, UMP => UDP/UTP,CDP/CTP (M00052)
* C1-unit interconversion, prokaryotes (M00140)
* NAD biosynthesis, aspartate => quinolinate => NAD (M00115)
* Menaquinone biosynthesis, chorismate (+ polyprenyl-PP) => menaquinol (M00116)
* Ubiquinone biosynthesis, prokaryotes, chorismate (+ polyprenyl-PP) => ubiquinol (M00117)
* Glutathione biosynthesis, glutamate => glutathione (M00118)
* Coenzyme A biosynthesis, pantothenate => CoA (M00120)
* Heme biosynthesis, plants and bacteria, glutamate => heme (M00121)
* Biotin biosynthesis, pimeloyl-ACP/CoA => biotin (M00123)
* Pyridoxal phosphate biosynthesis, erythrose-4P => pyridoxal-P (M00124)
* Siroheme biosynthesis, glutamyl-tRNA => siroheme (M00846)
* Lipoic acid biosynthesis, plants and bacteria, octanoyl-ACP => dihydrolipoyl-E2/H (M00881)
* Molybdenum cofactor biosynthesis, GTP => molybdenum cofactor (M00880)
* Ubiquinone biosynthesis, O2-independent, prokaryotes, chorismate (+ polyprenyl-PP) => ubiquinol (M00989)
